Methanothermobacter_A_sp_ (MetabioinfomicsLab/Sanguineti_2025_code): seed.pwy371
Organism: an organism or community that the file does not name
8 reactions and 5 genes.

reaction | equation | compartment | EC | gene rule | PMID
5-aminolevulinate hydro-lyase (adding 5-aminolevulinate and cyclizing; porphobilinogen-forming) | 2 5-Aminolevulinate → H+ + 2 H2O + Porphobilinogen | cytosol | 4.2.1.24 | mca_mca_bin_63425_contig_160992_1362_2237 | -
(S)-4-Amino-5-oxopentanoate 4,5-aminomutase | 5-Aminolevulinate ⇌ L-Glutamate1-semialdehyde | cytosol | 5.4.3.8 | mca_mca_bin_63425_contig_48151_3661_4899 | -
S-Adenosyl-L-methionine:uroporphyrin-III C-methyltransferase | 2 S-Adenosyl-L-methionine + UroporphyrinogenIII ⇌ H+ + 2 S-Adenosyl-homocysteine + Precorrin 2 | cytosol | 2.1.1.107 | mca_mca_bin_63425_contig_92283_465_1157 | -
S-adenosyl-L-methionine:uroporphyrinogen-III C-methyltransferase | S-Adenosyl-L-methionine + UroporphyrinogenIII ⇌ H+ + S-Adenosyl-homocysteine + Precorrin 1 | cytosol | 2.1.1.107 | mca_mca_bin_63425_contig_92283_465_1157 | -
S-adenosyl-L-methionine:precorrin-1 C-methyltransferase | S-Adenosyl-L-methionine + Precorrin 1 ⇌ S-Adenosyl-homocysteine + Precorrin 2 | cytosol | 2.1.1.107 | mca_mca_bin_63425_contig_92283_465_1157 | -
Uroporphyrinogen-III carboxy-lyase | 4 H+ + UroporphyrinogenIII → 4 CO2 + CoproporphyrinogenIII | cytosol | 4.1.1.37 | mca_mca_bin_63425_contig_72423_3_1115 | -
Uroporphyrinogen I carboxy-lyase | 4 H+ + UroporphyrinogenI → 4 CO2 + CoproporphyrinogenI | cytosol | 4.1.1.37 | mca_mca_bin_63425_contig_72423_3_1115 | -
L-glutamate-semialdehyde: NADP+ oxidoreductase(L-glutamyl-tRNA(Glu)-forming) | H+ + NADPH + L-Glutamyl-tRNA-Glu → NADP + L-Glutamate1-semialdehyde + tRNA-Glu | cytosol | 1.2.1.70 | mca_mca_bin_63425_contig_159425_2574_1429 | -